One subsystem of Path2Models BMID000000142400, a genome-scale metabolic model of Enterococcus casseliflavus EC20: 27 reactions and 25 genes.
The model assigns no subsystems; reactions are grouped by the KEGG pathway of their KEGG reaction, so a group may be only a fragment of its pathway. Arrows are two-way because the pipeline did not curate directions.

1. 5-phosphoribosylamine:diphosphate phospho-alpha-D-ribosyltransferase (glutamate-amidating), EC 2.4.2.14
   H2O + L-glutamine zwitterion + 5-phosphoribosyl diphosphate ⇌ diphosphate(3-) + 5-phosphonato-D-ribosylaminium(1-) + L-glutamate  (intracellular)
   Genes: ECBG_04244
   KEGG R01072

2. hydrogen-carbonate:L-glutamine amido-ligase (ADP-forming, carbamate-phosphorylating), EC 6.3.5.5
   H2O + 2 ATP + L-glutamine zwitterion + bicarbonate ⇌ 2 H(+) + carbamoyl phosphate(2-) + 2 ADP + L-glutamate + phosphate  (intracellular)
   Genes: ECBG_00990 or ECBG_00991
   KEGG R00575

3. carbamoyl-phosphate:L-aspartate carbamoyltransferase, EC 2.1.3.2
   H(+) + N-carbamoyl-L-aspartate(2-) + phosphate ⇌ carbamoyl phosphate(2-) + L-aspartate(1-)  (intracellular)
   Genes: ECBG_00993
   KEGG R01397

4. IMP:L-aspartate ligase (GDP-forming), EC 6.3.4.4
   H(+) + IMP(2-) + L-aspartate(1-) + GTP ⇌ 2 H(+) + GDP(2-) + N(6)-(1,2-dicarboxylatoethyl)-AMP(4-) + phosphate  (intracellular)
   Genes: ECBG_01161
   KEGG R01135

5. N6-(1,2-dicarboxyethyl)AMP AMP-lyase (fumarate-forming), EC 4.3.2.2
   AMP + fumarate(2-) ⇌ N(6)-(1,2-dicarboxylatoethyl)-AMP(4-)  (intracellular)
   Genes: ECBG_02139
   KEGG R01083

6. L-aspartate:L-glutamine amido-ligase (AMP-forming), EC 6.3.5.4
   H2O + ATP + L-glutamine zwitterion + L-aspartate(1-) ⇌ H(+) + diphosphate(3-) + AMP + L-asparagine zwitterion + L-glutamate  (intracellular)
   Genes: ECBG_02939 or ECBG_00013 or ECBG_02843 or ECBG_02844
   KEGG R00578

7. L-Asparagine amidohydrolase, EC 3.5.1.1, 3.5.1.38, 3.5.5.4
   NH4(+) + L-aspartate(1-) ⇌ L-asparagine zwitterion + H2O  (intracellular)
   Genes: ECBG_00013 or ECBG_02939
   KEGG R00485

8. L-aspartate:ammonia ligase (AMP-forming), EC 6.3.1.1, 6.3.5.4
   H(+) + diphosphate(3-) + AMP + L-asparagine zwitterion ⇌ NH4(+) + ATP + L-aspartate(1-)  (intracellular)
   Genes: ECBG_00013 or ECBG_02939
   KEGG R00483

9. aspartate racemase, EC 5.1.1.13
   D-aspartate(1-) ⇌ L-aspartate(1-)  (intracellular)
   Genes: ECBG_00821
   KEGG R00491

10. L-Citrulline:L-aspartate ligase (AMP-forming), EC 6.3.4.5
   H(+) + diphosphate(3-) + AMP + (N(omega)-L-arginino)succinate(1-) ⇌ L-citrulline zwitterion + ATP + L-aspartate(1-)  (intracellular)
   Genes: ECBG_03014
   KEGG R01954

11. L-alanine:oxaloacetate aminotransferase, EC 2.6.1.12
   pyruvate + L-aspartate(1-) ⇌ L-alanine zwitterion + oxaloacetate  (intracellular)
   Genes: ECBG_02121 or ECBG_02706
   KEGG R00400

12. L-Alanine:2-oxoglutarate aminotransferase, EC 2.6.1.2
   pyruvate + L-glutamate ⇌ 2-oxoglutarate + L-alanine zwitterion  (intracellular)
   Genes: ECBG_02121 or ECBG_02706
   KEGG R00258

13. L-Glutamate:NADP+ oxidoreductase (transaminating), EC 1.4.1.13
   H(+) + 2-oxoglutarate + L-glutamine zwitterion + NADPH ⇌ NADP(+) + 2 L-glutamate  (intracellular)
   Genes: ECBG_02843 or ECBG_02844 or ECBG_02928 or ECBG_02939
   KEGG R00114

14. L-glutamate:NAD+ oxidoreductase (transaminating), EC 1.4.1.14
   H(+) + NADH(2-) + 2-oxoglutarate + L-glutamine zwitterion ⇌ NAD(+) + 2 L-glutamate  (intracellular)
   Genes: ECBG_02843 or ECBG_02844 or ECBG_02928 or ECBG_02939
   KEGG R00093

15. L-Glutamate:NADP+ oxidoreductase (deaminating), EC 1.4.1.13, 1.4.1.2, 1.4.1.3, 1.4.1.4
   H2O + NADP(+) + L-glutamate ⇌ H(+) + NH4(+) + 2-oxoglutarate + NADPH  (intracellular)
   Genes: ECBG_02928 or ECBG_02843 or ECBG_02844
   KEGG R00248

16. L-glutamate:NAD+ oxidoreductase (deaminating), EC 1.4.1.2, 1.4.1.3, 1.4.1.4
   H2O + NAD(+) + L-glutamate ⇌ H(+) + NADH(2-) + NH4(+) + 2-oxoglutarate  (intracellular)
   Genes: ECBG_02928 or ECBG_02843 or ECBG_02844
   KEGG R00243

17. L-Aspartate:2-oxoglutarate aminotransferase, EC 2.6.1.1
   oxaloacetate + L-glutamate ⇌ 2-oxoglutarate + L-aspartate(1-)  (intracellular)
   Genes: ECBG_02121
   KEGG R00355

18. L-Alanine:NAD+ oxidoreductase (deaminating), EC 1.4.1.1
   H2O + L-alanine zwitterion + NAD(+) ⇌ H(+) + NADH(2-) + NH4(+) + pyruvate  (intracellular)
   Genes: ECBG_02706 or ECBG_02121
   KEGG R00396

19. Succinate-semialdehyde:NAD+ oxidoreductase, EC 1.2.1.16, 1.2.1.24
   2 H(+) + NADH(2-) + succinate(2-) ⇌ 4-oxobutanoate + H2O + NAD(+)  (intracellular)
   Genes: ECBG_01073
   KEGG R00713

20. Succinate-semialdehyde:NADP+ oxidoreductase, EC 1.2.1.16, 1.2.1.79
   2 H(+) + succinate(2-) + NADPH ⇌ 4-oxobutanoate + H2O + NADP(+)  (intracellular)
   Genes: ECBG_01073
   KEGG R00714

21. L-Glutamate:ammonia ligase (ADP-forming), EC 6.3.1.2
   H(+) + L-glutamine zwitterion + ADP + phosphate ⇌ NH4(+) + ATP + L-glutamate  (intracellular)
   Genes: ECBG_00046
   KEGG R00253

22. L-glutamate 1-carboxy-lyase (4-aminobutanoate-forming), EC 4.1.1.15, 4.1.1.19
   H(+) + L-glutamate ⇌ CO(2) + 4-aminobutanoate  (intracellular)
   Genes: ECBG_03079
   KEGG R00261

23. Carbon-dioxide:ammonia ligase (ADP-forming,carbamate-phosphorylating), EC 6.3.4.16
   3 H(+) + carbamoyl phosphate(2-) + 2 ADP + phosphate ⇌ CO(2) + NH4(+) + H2O + 2 ATP  (intracellular)
   Genes: ECBG_00219 or ECBG_00231 or ECBG_03143
   KEGG R00149

24. L-Glutamine amidohydrolase, EC 1.4.1.13, 1.4.7.1, 3.5.1.2, 3.5.1.38, 4.3.3.6, 6.3.5.4, 6.3.5.5
   H2O + L-glutamine zwitterion ⇌ NH4(+) + L-glutamate  (intracellular)
   Genes: ECBG_00046
   KEGG R00256

25. L-glutamine:D-fructose-6-phosphate isomerase (deaminating), EC 2.6.1.16
   L-glutamine zwitterion + beta-D-fructofuranose 6-phosphate(2-) ⇌ 2-ammonio-2-deoxy-D-glucopyranose 6-phosphate(1-) + L-glutamate  (intracellular)
   Genes: ECBG_00830 or ECBG_00050 or ECBG_01503
   KEGG R00768

26. L-Alanine:glyoxylate aminotransferase, EC 2.6.1.44
   pyruvate + glycine ⇌ L-alanine zwitterion + glyoxylate  (intracellular)
   Genes: ECBG_02121 or ECBG_02706
   KEGG R00369

27. 2-(Nomega-L-arginino)succinate arginine-lyase (fumarate-forming), EC 4.3.2.1
   L-argininium(1+) + fumarate(2-) ⇌ (N(omega)-L-arginino)succinate(1-)  (intracellular)
   Genes: ECBG_03013
   KEGG R01086

Subsystem: Alanine, aspartate and glutamate metabolism